Evidenced-Zma-Model_SEED_model (cropsinsilico/tissue-specific-FBA-models): Arginine and proline metabolism
Organism: Zea mays
41 reactions and 52 genes.
The model file names no subsystems; reactions are grouped by the subsystem or pathway that their identifiers have in BiGG, VMH, KEGG or MetaCyc, so a group may be only a fragment of its pathway.

1. L-Arginine amidinohydrolase, EC 3.5.3.1
   L-Arginine + H2O → Urea + Ornithine  (cytosol_0)
   Genes: GRMZM2G174671_T04.CDS or GRMZM5G831308_T01.CDS or GRMZM2G174671_T01.CDS or GRMZM2G174671_T02.CDS or GRMZM2G174671_T03.CDS

2. L-Ornithine:2-oxo-acid aminotransferase, EC 2.6.1.13
   Ornithine + 2-Oxoglutarate ⇌ L-Glutamate5-semialdehyde + L-Glutamate  (cytosol_0)
   Genes: GRMZM2G080828_T02.CDS or GRMZM2G080828_T01.CDS

3. ATP:L-glutamate 5-phosphotransferase, EC 2.7.2.11
   ATP + L-Glutamate ⇌ ADP + L-Glutamyl 5-phosphate  (cytosol_0)
   Genes: GRMZM2G061777_T03.CDS or GRMZM2G028535_T02.CDS or GRMZM2G028535_T01.CDS or GRMZM2G375504_T02.CDS or GRMZM2G061777_T04.CDS or GRMZM2G375504_T03.CDS or GRMZM2G375504_T01.CDS or GRMZM2G061777_T01.CDS or AC203754.4_FGT008.CDS or GRMZM2G061777_T02.CDS

4. L-glutamate-5-semialdehyde NADP 5-oxidoreductase phosphorylating, EC 1.2.1.41
   Phosphate + L-Glutamate5-semialdehyde + NADP ⇌ NADPH + H+ + L-Glutamyl 5-phosphate  (cytosol_0)
   Genes: GRMZM2G061777_T03.CDS or GRMZM2G028535_T02.CDS or GRMZM2G028535_T01.CDS or GRMZM2G375504_T02.CDS or GRMZM2G061777_T04.CDS or GRMZM2G375504_T03.CDS or GRMZM2G375504_T01.CDS or GRMZM2G061777_T01.CDS or GRMZM2G061777_T02.CDS or AC203754.4_FGT008.CDS

5. Acetyl-CoA:L-glutamate N-acetyltransferase, EC 2.3.1.1
   Acetyl-CoA + L-Glutamate → N-Acetyl-L-glutamate + CoA + H+  (cytosol_0)
   Genes: GRMZM2G044237_T02.CDS or GRMZM2G134426_T01.CDS or GRMZM2G044237_T03.CDS or GRMZM2G044237_T04.CDS or GRMZM2G044237_T01.CDS

6. N2-Acetyl-L-ornithine:L-glutamate N-acetyltransferase, EC 2.3.1.35
   N-Acetylornithine + L-Glutamate ⇌ Ornithine + N-Acetyl-L-glutamate  (cytosol_0)
   Genes: GRMZM2G044237_T02.CDS or GRMZM2G044237_T03.CDS or GRMZM2G044237_T04.CDS or GRMZM2G044237_T01.CDS

7. N2-Acetyl-L-ornithine amidohydrolase, EC 3.5.1.14
   N-Acetylornithine + H2O ⇌ Ornithine + Acetate  (cytosol_0)
   Genes: GRMZM2G181273_T01.CDS or GRMZM2G181273_T02.CDS

8. Carbamoyl-phosphate:L-ornithine carbamoyltransferase, EC 2.1.3.3
   Carbamoylphosphate + Ornithine ⇌ Phosphate + Citrulline + H+  (cytosol_0)
   Genes: GRMZM2G062142_T01.CDS or GRMZM2G046748_T01.CDS or GRMZM2G050371_T02.CDS or GRMZM2G050371_T01.CDS or GRMZM2G046748_T02.CDS

9. ATP:N-acetyl-L-glutamate 5-phosphotransferase, EC 2.7.2.8
   ATP + N-Acetyl-L-glutamate ⇌ ADP + n-acetylglutamyl-phosphate  (cytosol_0)
   Genes: GRMZM2G323719_T01.CDS or GRMZM2G132777_T01.CDS

10. N-acetyl-L-glutamate-5-semialdehyde NADP 5-oxidoreductase phosphrylating, EC 1.2.1.38
   Phosphate + NADP + 2-Acetamido-5-oxopentanoate ⇌ NADPH + H+ + n-acetylglutamyl-phosphate  (cytosol_0)
   Genes: GRMZM2G038848_T01.CDS or GRMZM2G038848_T02.CDS

11. N2-Acetyl-L-ornithine:2-oxoglutarate aminotransferase, EC 2.6.1.11
   N-Acetylornithine + 2-Oxoglutarate ⇌ 2-Acetamido-5-oxopentanoate + L-Glutamate  (cytosol_0)
   Genes: GRMZM2G119583_T02.CDS or GRMZM2G119583_T01.CDS

12. L-glutamate 5-semialdehyde dehydratase (spontaneous)
   L-Glutamate5-semialdehyde → 1-Pyrroline-5-carboxylate + H2O + H+  (cytosol_0)
   Genes: unknown gene

13. L-Proline:NADP+ 5-oxidoreductase, EC 1.5.1.2
   NADP + L-Proline ⇌ NADPH + 2 H+ + 1-Pyrroline-5-carboxylate  (cytosol_0)
   Genes: GRMZM2G068665_T01.CDS

14. canavanase_m0, EC 3.5.3.1
   L-Arginine + H2O ⇌ Urea + Ornithine  (mitochondria_0)
   Genes: GRMZM2G174671_T04.CDS or GRMZM5G831308_T01.CDS or GRMZM2G174671_T01.CDS or GRMZM2G174671_T02.CDS or GRMZM2G174671_T03.CDS

15. Ornithine--oxo-glutarate aminotransferase m0, EC 2.6.1.13
   Ornithine + 2-Oxoglutarate ⇌ L-Glutamate5-semialdehyde + L-Glutamate  (mitochondria_0)
   Genes: GRMZM2G080828_T02.CDS or GRMZM2G080828_T01.CDS

16. L-glutamate 5-semialdehyde dehydratase reversible mitochondrial m0
   L-Glutamate5-semialdehyde → H2O + H+ + 1-Pyrroline-5-carboxylate  (mitochondria_0)
   Genes: unknown gene

17. L-Arginine:oxygen 2-oxidoreductase (decarboxylating), EC 1.13.12.1
   L-Arginine + O2 → H2O + 4-Guanidinobutanamide + CO2  (cytosol_0)
   Genes: GRMZM2G396553_T01.CDS

18. L-arginine carboxy-lyase agmatine-forming, EC 4.1.1.19
   L-Arginine + H+ ⇌ CO2 + Agmatine  (cytosol_0)
   Genes: GRMZM2G396553_T01.CDS

19. Agmatine iminohydrolase, EC 3.5.3.12
   H2O + Agmatine ⇌ N-Carbamoylputrescine + NH3  (cytosol_0)
   Genes: GRMZM2G064159_T02.CDS or GRMZM2G064159_T01.CDS

20. N-Carbamoylputrescine amidohydrolase, EC 3.5.1.53
   N-Carbamoylputrescine + H2O + 2 H+ ⇌ Putrescine + CO2 + NH3  (cytosol_0)
   Genes: GRMZM2G073950_T01.CDS

21. L-Proline:NAD+ 5-oxidoreductase, EC 1.5.1.2
   L-Proline + NAD → NADH + 2 H+ + 1-Pyrroline-5-carboxylate  (cytosol_0)
   Genes: GRMZM2G068665_T01.CDS

22. 1-pyrroline-5-carboxylate reductase, EC 1.5.1.2
   L-Proline + NAD → NADH + 2 H+ + 1-Pyrroline-5-carboxylate  (plastid_0)
   Genes: GRMZM2G068665_T01.CDS

23. 1-pyrroline-5-carboxylate reductase, EC 1.5.1.2
   NADP + L-Proline ⇌ NADPH + 2 H+ + 1-Pyrroline-5-carboxylate  (plastid_0)
   Genes: GRMZM2G068665_T01.CDS

24. 2-N-acetyl-L-ornithine:2-oxoglutarate 5-aminotransferase, EC 2.6.1.11
   N-Acetylornithine + 2-Oxoglutarate ⇌ 2-Acetamido-5-oxopentanoate + L-Glutamate  (plastid_0)
   Genes: GRMZM2G119583_T02.CDS or GRMZM2G119583_T01.CDS

25. ATP-L-glutamate 5-phosphotransferase, EC 2.7.2.11
   ATP + L-Glutamate ⇌ ADP + L-Glutamyl 5-phosphate  (plastid_0)
   Genes: GRMZM2G061777_T03.CDS or GRMZM2G028535_T02.CDS or GRMZM2G028535_T01.CDS or GRMZM2G375504_T02.CDS or GRMZM2G061777_T04.CDS or GRMZM2G375504_T03.CDS or GRMZM2G375504_T01.CDS or GRMZM2G061777_T01.CDS or AC203754.4_FGT008.CDS or GRMZM2G061777_T02.CDS

26. Glutamate-5-semialdehyde dehydrogenase, EC 1.2.1.41
   Phosphate + L-Glutamate5-semialdehyde + NADP ⇌ NADPH + H+ + L-Glutamyl 5-phosphate  (plastid_0)
   Genes: GRMZM2G061777_T03.CDS or GRMZM2G028535_T02.CDS or GRMZM2G028535_T01.CDS or GRMZM2G375504_T02.CDS or GRMZM2G061777_T04.CDS or GRMZM2G375504_T03.CDS or GRMZM2G375504_T01.CDS or GRMZM2G061777_T01.CDS or GRMZM2G061777_T02.CDS or AC203754.4_FGT008.CDS

27. Amino-acid N-acetyltransferase d0, EC 2.3.1.1
   Acetyl-CoA + L-Glutamate → N-Acetyl-L-glutamate + CoA + H+  (plastid_0)
   Genes: GRMZM2G044237_T02.CDS or GRMZM2G044237_T03.CDS or GRMZM2G044237_T04.CDS or GRMZM2G044237_T01.CDS

28. 2-N-acetyl-L-ornithine:L-glutamate N-acetyltransferase, EC 2.3.1.35
   N-Acetylornithine + L-Glutamate ⇌ Ornithine + N-Acetyl-L-glutamate  (plastid_0)
   Genes: GRMZM2G044237_T02.CDS or GRMZM2G044237_T03.CDS or GRMZM2G044237_T04.CDS or GRMZM2G044237_T01.CDS

29. Carbamoyl-phosphate:L-ornithine carbamoyltransferase, EC 2.1.3.3
   Carbamoylphosphate + Ornithine ⇌ Phosphate + Citrulline + H+  (plastid_0)
   Genes: GRMZM2G062142_T01.CDS or GRMZM2G046748_T01.CDS or GRMZM2G050371_T02.CDS or GRMZM2G050371_T01.CDS or GRMZM2G046748_T02.CDS

30. ACETYLGLUTKIN-RXN, EC 2.7.2.8
   ATP + N-Acetyl-L-glutamate ⇌ ADP + n-acetylglutamyl-phosphate  (plastid_0)
   Genes: GRMZM2G323719_T01.CDS or GRMZM2G132777_T01.CDS

31. N-ACETYLGLUTPREDUCT-RXN.d_d0, EC 1.2.1.38
   Phosphate + NADP + 2-Acetamido-5-oxopentanoate ⇌ NADPH + H+ + n-acetylglutamyl-phosphate  (plastid_0)
   Genes: GRMZM2G038848_T01.CDS or GRMZM2G038848_T02.CDS

32. 4-aminobutanal:NAD+ 1-oxidoreductase, EC 1.2.1.3
   4-Aminobutanal + H2O + NAD ⇌ GABA + NADH + 2 H+  (cytosol_0)
   Genes: GRMZM2G146754_T01.CDS or GRMZM2G135470_T01.CDS

33. 4-aminobutanal:NAD+ 1-oxidoreductase, EC 1.2.1.3
   4-Aminobutanal + H2O + NAD ⇌ GABA + NADH + 2 H+  (plastid_0)
   Genes: GRMZM2G146754_T01.CDS

34. ABAL dehydrogenase x0, EC 1.2.1.19
   4-Aminobutanal + H2O + NAD ⇌ GABA + NADH + 2 H+  (peroxisome_0)
   Genes: GRMZM2G146754_T01.CDS or GRMZM2G135470_T01.CDS

35. spermidine oxygen oxidoreductase spermidine-forming, EC 1.5.3.17
   Spermine + O2 + H2O ⇌ H2O2 + Spermidine + 3-Aminopropanal  (cytosol_0)
   Genes: GRMZM2G078033_T03.CDS or GRMZM2G150248_T01.CDS or GRMZM2G000052_T02.CDS or GRMZM2G000052_T03.CDS or GRMZM2G078033_T04.CDS or GRMZM2G078033_T01.CDS or GRMZM2G078033_T05.CDS or GRMZM2G078033_T02.CDS or GRMZM2G000052_T01.CDS or GRMZM2G150248_T02.CDS

36. spermidine oxygen oxidoreductase 3-aminopropanal-forming, EC 1.5.3.17
   O2 + Spermidine + H2O → H2O2 + 3-Aminopropanal + Putrescine  (cytosol_0)
   Genes: GRMZM2G000052_T01.CDS or GRMZM2G000052_T02.CDS or GRMZM2G000052_T03.CDS

37. AtPAO1, EC 1.5.3.16
   Spermine + O2 + H2O → H2O2 + Spermidine + 3-Aminopropanal  (peroxisome_0)
   Genes: GRMZM2G078033_T03.CDS or GRMZM2G150248_T01.CDS or GRMZM2G000052_T02.CDS or GRMZM2G000052_T03.CDS or GRMZM2G078033_T04.CDS or GRMZM2G078033_T01.CDS or GRMZM2G078033_T05.CDS or GRMZM2G078033_T02.CDS or GRMZM2G000052_T01.CDS or GRMZM2G150248_T02.CDS

38. polyamine oxygen oxidoreductase 3-aminopropanal or 3-acetamidopropanal-forming x0, EC 1.5.3.17
   O2 + Spermidine + H2O → H2O2 + 3-Aminopropanal + Putrescine  (peroxisome_0)
   Genes: GRMZM2G000052_T01.CDS or GRMZM2G000052_T02.CDS or GRMZM2G000052_T03.CDS

39. ATP-L-glutamate 5-phosphotransferase, EC 2.7.2.11
   ATP + L-Glutamate ⇌ L-Glutamyl 5-phosphate + ADP  (nucleus_0)
   Genes: GRMZM2G061777_T03.CDS or GRMZM2G028535_T02.CDS or GRMZM2G028535_T01.CDS or GRMZM2G375504_T02.CDS or GRMZM2G061777_T04.CDS or GRMZM2G375504_T03.CDS or GRMZM2G375504_T01.CDS or GRMZM2G061777_T01.CDS or AC203754.4_FGT008.CDS or GRMZM2G061777_T02.CDS

40. 4-Aminobutyraldehyde:NAD+ oxidoreductase, EC 1.2.1.3
   4-Aminobutanal + NADP + H2O → GABA + NADPH + 2 H+  (plastid_0)
   Genes: unknown gene

41. ARGININE-DEIMINASE-RXN, EC 3.5.3.6
   L-Arginine + H2O → Citrulline + NH3  (mitochondria_0)
   Genes: unknown gene

Genes: GRMZM2G061777_T03.CDS, GRMZM2G028535_T02.CDS, GRMZM2G028535_T01.CDS, GRMZM2G375504_T02.CDS, GRMZM2G061777_T04.CDS, GRMZM2G375504_T03.CDS, GRMZM2G375504_T01.CDS, GRMZM2G061777_T01.CDS, AC203754.4_FGT008.CDS, GRMZM2G061777_T02.CDS, GRMZM2G044237_T02.CDS, GRMZM2G134426_T01.CDS, GRMZM2G044237_T03.CDS, GRMZM2G044237_T04.CDS, GRMZM2G044237_T01.CDS, GRMZM2G174671_T04.CDS, GRMZM5G831308_T01.CDS, GRMZM2G174671_T01.CDS, GRMZM2G174671_T02.CDS, GRMZM2G174671_T03.CDS, GRMZM2G396553_T01.CDS, GRMZM2G080828_T02.CDS, GRMZM2G080828_T01.CDS, GRMZM2G181273_T01.CDS, GRMZM2G181273_T02.CDS, GRMZM2G073950_T01.CDS, GRMZM2G068665_T01.CDS, GRMZM2G062142_T01.CDS, GRMZM2G046748_T01.CDS, GRMZM2G050371_T02.CDS, GRMZM2G050371_T01.CDS, GRMZM2G046748_T02.CDS, GRMZM2G064159_T02.CDS, GRMZM2G064159_T01.CDS, GRMZM2G119583_T02.CDS, GRMZM2G119583_T01.CDS, GRMZM2G146754_T01.CDS, GRMZM2G135470_T01.CDS, GRMZM2G323719_T01.CDS, GRMZM2G132777_T01.CDS, GRMZM2G038848_T01.CDS, GRMZM2G038848_T02.CDS, GRMZM2G078033_T03.CDS, GRMZM2G150248_T01.CDS, GRMZM2G000052_T02.CDS, GRMZM2G000052_T03.CDS, GRMZM2G078033_T04.CDS, GRMZM2G078033_T01.CDS, GRMZM2G078033_T05.CDS, GRMZM2G078033_T02.CDS, GRMZM2G000052_T01.CDS, GRMZM2G150248_T02.CDS